One subsystem of AGORA2 Enterococcus faecium EnGen0321, a genome-scale metabolic model of Enterococcus faecium EnGen0321, version 2.01: 6 reactions and 9 genes.

1. N-Acetyl-D-galactosaminyl-(N-acetylneuraminyl)-D-galactosyl-D-glucosylceramide Hydrolase
   N-Acetyl-D-galactosaminyl-1,4-beta-N-acetylneuraminyl-2,3-alpha-D- galactosyl-1,4-beta-D-glucosylceramide + H2O <-> N-acetylneuraminate + GA2  (cytosol)
   Genes: UKM_RS18135 or WP_002287583.1 or WP_002296776.1 or UKM_RS05985 or UKM_RS07075 or UKM_RS06155 or UKM_RS10140

2. (N-Acetylneuraminyl)-D-galactosyl-D-glucosylceramide hydrolase
   beta-D-Galactosyl-1,4-beta-D-glucosylceramide + N-acetylneuraminate <-> alpha-N-acetylneuraminosyl-(2->3)-beta-D-galactosyl-(1->4)-beta-D-glucosylceramide(1-) + H2O  (cytosol)
   Genes: UKM_RS10140 or UKM_RS06155 or UKM_RS07075 or WP_002296776.1 or UKM_RS05985 or WP_002287583.1 or UKM_RS18135

3. beta-D-Galactosyl-1,4-beta-D-glucosylceramide galactohydrolase
   beta-D-Galactosyl-1,4-beta-D-glucosylceramide + H2O <-> D-Galactose + D-glucosyl-N-acylsphingosine  (cytosol)
   Genes: E6A31_RS07475

4. beta-D-Galactosyl-1,4-beta-D-glucosylceramide galactohydrolase
   beta-D-Galactosyl-1,4-beta-D-glucosylceramide + H2O <-> beta D-Galactose + D-glucosyl-N-acylsphingosine  (cytosol)
   Genes: E6A31_RS07475

5. Sialidase, Cytosol (Neu2)
   N-acetylneuraminosyl-D-galactosyl-N-acetyl-D-galactosaminyl-(N-acetylneuraminosyl)-D-galactosyl-D-glucosylceramide dianion + H2O -> N-acetylneuraminate + ganglioside GM1  (cytosol)
   Genes: UKM_RS06155 or WP_002296776.1 or UKM_RS05985 or UKM_RS07075 or WP_002287583.1 or UKM_RS18135 or UKM_RS10140

6. Serine C-Palmitoyltransferase, EC 2.3.1.50
   H+ + Palmitoyl-CoA (n-C16:0CoA) + L-serine -> (2S)-1-hydroxy-3-oxooctadecan-2-aminium + CO2 + CoA  (cytosol)
   Genes: pflB

Genes: UKM_RS18135, WP_002287583.1, WP_002296776.1, UKM_RS05985, UKM_RS07075, UKM_RS06155, UKM_RS10140, E6A31_RS07475, pflB

Subsystem: Sphingolipid metabolism